One subsystem of MegaModel for ASV00082;seqs=402005;samples=650 from 1 members (ModelSEED/MicrobiomeNotebooks), a genome-scale metabolic model of an organism or community that the file does not name: 10 reactions and 8 genes.
The model file names no subsystems; reactions are grouped by the subsystem or pathway that their identifiers have in BiGG, VMH, KEGG or MetaCyc, so a group may be only a fragment of its pathway.

1. Alpha-Amylase, Extracellular (Glygn2 -> Glygn4)
   glycogen, structure 2 (glycogenin-1,6-{7[1,4-Glc], 4[1,4-Glc]}) + 8 Water → 8 D-glucose + glycogen, structure 4 (glycogenin-1,6-{2[1,4-Glc], [1,4-Glc]})  (extracellular space)

2. Oligo-1, 6-Glucosidase (Glygn4 -> Glygn5), Extracellular
   glycogen, structure 4 (glycogenin-1,6-{2[1,4-Glc], [1,4-Glc]}) + Water → D-glucose + glycogen, structure 5 (glycogenin-2[1,4-Glc])  (extracellular space)

3. Glucoamylase, Extracellular (Glygn5 -> Malt)
   glycogen, structure 5 (glycogenin-2[1,4-Glc]) + Water → Tyr-194 of apo-glycogenin protein (primer for glycogen synthesis) + Maltose  (extracellular space)

4. 1,4-beta-D-Glucan glucohydrolase, EC 3.2.1.21
   cellobiose + Water → 2 D-glucose  (cytosol)
   Genes: BN3261_RS05445 or BN3261_RS12030 or BN3261_RS15565 or BN3261_RS08955

5. beta-glucosidase (methyl-alpha-D-glucoside), EC 3.2.1.21
   alpha-Methyl-D-glucoside + Water ⇌ methanol + D-glucose  (cytosol)
   Genes: BN3261_RS15565 or BN3261_RS05445 or BN3261_RS12030 or BN3261_RS08955

6. beta-glucosidase, EC 3.2.1.21
   beta-Methylglucoside + Water ⇌ D-glucose + methanol  (cytosol)
   Genes: BN3261_RS15565 or BN3261_RS12030 or BN3261_RS05445 or BN3261_RS08955

7. Maltodextrin glucosidase (dextrin), EC 3.2.1.20
   Dextrin + 5 Water → 6 D-glucose  (cytosol)
   Genes: BN3261_RS07360 or BN3261_RS11260

8. Isomaltose 6-alpha-D-glucanohydrolase, EC 3.2.1.10
   Isomaltose, Brachiose + Water → 2 D-glucose  (cytosol)
   Genes: BN3261_RS07360 or BN3261_RS11260

9. Alpha-Glucosidase, EC 3.2.1.20
   Water + Maltose → 2 D-glucose  (cytosol)
   Genes: BN3261_RS07360 or BN3261_RS11260 or BN3261_RS07355 or BN3261_RS14710

10. maltose-6-phosphate hydrolase, EC 3.2.1.122
   Maltose 6-phosphate + Water → D-Glucose 6-phosphate + D-glucose  (cytosol)

Subsystem: Starch and sucrose metabolism